linamarin degradation in an organism or community that the file does not name
Subsystem of filtered-Reactions.tbl (DriesClose/Validation-PaRMMoSaHN), a genome-scale metabolic model of an organism or community that the file does not name. It holds 15 reactions and 4 genes.

1. cellobiose glucohydrolase (rxn00020_c0), EC 3.2.1.21
   H2O + CELB → 2 beta-D-Glucose  (cytosol)
   Genes: OCPOBL_15710 or OCPOBL_19785 or OCPOBL_20655 or OCPOBL_24175

2. cellobiose glucohydrolase (rxn00222_c0), EC 3.2.1.21
   H2O + CELB → 2 D-Glucose  (cytosol)
   Genes: OCPOBL_15710 or OCPOBL_19785 or OCPOBL_20655 or OCPOBL_24175

3. beta-glucosidase (methyl-alpha-D-glucoside) (rxn09978_c0), EC 3.2.1.21
   H2O + alpha-Methyl-D-glucoside ⇌ D-Glucose + Methanol  (cytosol)
   Genes: OCPOBL_15710 or OCPOBL_19785 or OCPOBL_20655 or OCPOBL_24175

4. beta-glucosidase (rxn09979_c0), EC 3.2.1.21
   H2O + beta-Methylglucoside ⇌ D-Glucose + Methanol  (cytosol)
   Genes: OCPOBL_15710 or OCPOBL_19785 or OCPOBL_20655 or OCPOBL_24175

5. beta-D-Glucosyl-2-coumarinate glucohydrolase (rxn03402_c0), EC 3.2.1.21
   H2O + beta-D-Glucosyl-2-coumarinate → D-Glucose + 2-Coumarinate  (cytosol)
   Genes: OCPOBL_15710 or OCPOBL_19785 or OCPOBL_20655 or OCPOBL_24175

6. D-Glucoside glucohydrolase (rxn06403_c0), EC 3.2.1.21
   H2O + D-Glucoside → D-Glucose + ROH  (cytosol)
   Genes: OCPOBL_15710 or OCPOBL_19785 or OCPOBL_20655 or OCPOBL_24175

7. Cyanoglycoside glucohydrolase (rxn06823_c0), EC 3.2.1.21
   H2O + Cyanoglycoside → D-Glucose + Cyanohydrin  (cytosol)
   Genes: OCPOBL_15710 or OCPOBL_19785 or OCPOBL_20655 or OCPOBL_24175
   KEGG R04949; MetaNetX MNXR109242

8. cellobiose glucohydrolase (rxn15007_c0), EC 3.2.1.21
   H2O + beta-Cellobiose → 2 beta-D-Glucose  (cytosol)
   Genes: OCPOBL_15710 or OCPOBL_19785 or OCPOBL_20655 or OCPOBL_24175

9. cellobiose glucohydrolase (rxn15033_c0), EC 3.2.1.21
   H2O + alpha-Cellobiose → 2 ALPHA-D-GLUCOSE  (cytosol)
   Genes: OCPOBL_15710 or OCPOBL_19785 or OCPOBL_20655 or OCPOBL_24175

10. Cyanoglycoside glucohydrolase (rxn15501_c0), EC 3.2.1.21
   H2O + Cyanoglycoside → beta-D-Glucose + Cyanohydrin  (cytosol)
   Genes: OCPOBL_15710 or OCPOBL_19785 or OCPOBL_20655 or OCPOBL_24175

11. Cyanoglycoside glucohydrolase (rxn15502_c0), EC 3.2.1.21
   H2O + Cyanoglycoside → Cyanohydrin + ALPHA-D-GLUCOSE  (cytosol)
   Genes: OCPOBL_15710 or OCPOBL_19785 or OCPOBL_20655 or OCPOBL_24175

12. beta-D-Glucosyl-2-coumarinate glucohydrolase (rxn15505_c0), EC 3.2.1.21
   H2O + beta-D-Glucosyl-2-coumarinate → beta-D-Glucose + 2-Coumarinate  (cytosol)
   Genes: OCPOBL_15710 or OCPOBL_19785 or OCPOBL_20655 or OCPOBL_24175

13. beta-D-Glucosyl-2-coumarinate glucohydrolase (rxn15506_c0), EC 3.2.1.21
   H2O + beta-D-Glucosyl-2-coumarinate → 2-Coumarinate + ALPHA-D-GLUCOSE  (cytosol)
   Genes: OCPOBL_15710 or OCPOBL_19785 or OCPOBL_20655 or OCPOBL_24175

14. 1,4-beta-D-Glucan glucohydrolase (rxn15575_c0), EC 3.2.1.21
   H2O + Cellulose → beta-D-Glucose  (cytosol)
   Genes: OCPOBL_15710 or OCPOBL_19785 or OCPOBL_20655 or OCPOBL_24175

15. Extracellular cellulose degradation (rxn90112_c0), EC 3.2.1.21
   499 H2O + Cellulose-e0 → 500 D-Glucose  (extracellular space)
   Genes: OCPOBL_15710 or OCPOBL_19785 or OCPOBL_20655 or OCPOBL_24175

Genes: OCPOBL_15710, OCPOBL_19785, OCPOBL_20655, OCPOBL_24175